One subsystem of S1SBMLmodel (Benjamin-Reyes-S/MitoCore-curation-workflow), a genome-scale metabolic model of Homo sapiens: 4 reactions and 4 genes.

1. GLU5Km ATP + L-Glutamate --> ADP + L-Glutamyl 5-phosphate, EC 2.7.2.11
   ATP + L-Glutamate → ADP + L-Glutamyl 5-phosphate  (mitochondrion)
   Genes: ALDH18A1

2. G5SDym L-Glutamyl 5-phosphate + NADPH + H+ --> L-Glutamate 5-semialdehyde + Orthophosphate + NADP+, EC 1.2.1.41
   H + NADPH + L-Glutamyl 5-phosphate ⇌ NADP + Orthophosphate + L-Glutamate 5-semialdehyde  (mitochondrion)
   Genes: ALDH18A1

3. P5CRm (S)-1-Pyrroline-5-carboxylate + NADPH + H+ --> L-Proline + NADP+, EC 1.5.1.2
   2 H + NADPH + (S)-1-Pyrroline-5-carboxylate → NADP + L-Proline  (mitochondrion)
   Genes: PYCR1 or PYCR3 or PYCR2

4. P5CRxm (S)-1-Pyrroline-5-carboxylate + NADH + H+ --> L-Proline + NAD+, EC 1.5.1.2, 1.5.99.8
   2 H + NADH + (S)-1-Pyrroline-5-carboxylate → NAD + L-Proline  (mitochondrion)
   Genes: PYCR1 or PYCR3 or PYCR2

Genes: ALDH18A1, PYCR1, PYCR3, PYCR2

Subsystem: Proline synthesis